One subsystem of KBase model GCF_000011985.1, a genome-scale metabolic model of Lactobacillus acidophilus NCFM: 9 reactions and 1 gene.
The model file names no subsystems; reactions are grouped by the subsystem or pathway that their identifiers have in BiGG, VMH, KEGG or MetaCyc, so a group may be only a fragment of its pathway.

1. GTP 7,8-8,9-dihydrolase (diphosphate-forming), EC 3.5.4.25
   3 H2O + GTP -> PPi + Formate + 3 H+ + 2,5-Diamino-6-(5'-phosphoribosylamino)-4-pyrimidineone  (cytosol)
   KEGG R00425

2. 2,5-Diamino-6-hydroxy-4-(5-phosphoribosylamino)-pyrimidine 2-aminohydrolase, EC 3.5.4.26
   H2O + H+ + 2,5-Diamino-6-(5'-phosphoribosylamino)-4-pyrimidineone -> NH3 + 5-Amino-6--5-phosphoribosylaminouracil  (cytosol)
   KEGG R03459

3. 5-amino-6-(5-phosphoribitylamino)uracil:NADP+ 1'-oxidoreductase, EC 1.1.1.193
   NADPH + H+ + 5-Amino-6--5-phosphoribosylaminouracil -> NADP + 5-Amino-6--5-phosphoribitylaminouracil  (cytosol)
   KEGG R03458

4. pyrimidine phosphatase, EC 3.1.3.-, 3.1.3.104
   H2O + 5-Amino-6--5-phosphoribitylaminouracil -> Phosphate + 4--1-D-Ribitylamino-5-aminouracil  (cytosol)
   KEGG R07280

5. 5-amino-6-(D-ribitylamino)uracil butanedionetransferase, EC 2.5.1.78
   4--1-D-Ribitylamino-5-aminouracil + 3-4-dihydroxy-2-butanone4-phosphate -> 2 H2O + Phosphate + H+ + 6-7-Dimethyl-8--1-D-ribityllumazine  (cytosol)
   KEGG R04457

6. 6,7-Dimethyl-8-(1-D-ribityl)lumazine:6,7-dimethyl-8-(1-D-ribityl)lumazine 2,3-butanediyltransferase, EC 2.5.1.9
   H+ + 2 6-7-Dimethyl-8--1-D-ribityllumazine -> Riboflavin + 4--1-D-Ribitylamino-5-aminouracil  (cytosol)
   KEGG R00066

7. ATP:riboflavin 5'-phosphotransferase, EC 2.7.1.26
   ATP + Riboflavin <-> ADP + FMN + H+  (cytosol)
   Genes: LBA1252
   KEGG R00549

8. ATP:FMN adenylyltransferase, EC 2.7.7.2
   ATP + FMN -> PPi + FAD  (cytosol)
   Genes: LBA1252
   KEGG R00161

9. D-ribulose 5-phosphate formate-lyase (L-3,4-dihydroxybutan-2-one 4-phosphate-forming), EC 4.1.99.12
   D-Ribulose5-phosphate -> Formate + H+ + 3-4-dihydroxy-2-butanone4-phosphate  (cytosol)
   KEGG R07281

Subsystem: Riboflavin metabolism